One subsystem of AGORA2 Helicobacter pylori CPY3281, a genome-scale metabolic model of Helicobacter pylori CPY3281, version 2.01: 3 reactions and 4 genes.
Reactions are grouped by the subsystem they have in other AGORA2 strains.

1. Inositol-1, 4, 5-Trisphosphate 3-Kinase
   ATP + 1D-myo-inositol 1,4,5-trisphosphate(6-) => ADP + proton + 1D-myo-inositol 1,3,4,5-tetrakisphosphate(8-)  (cytoplasm)
   Genes: DV60_RS04360 or WP_000833928.1

2. myo-Inositol-hexakisphosphate 6-phosphohydrolase
   Water + myo-inositol hexakisphosphate(12-) <=> myo-inositol 1,3,4,5,6-pentakisphosphate(10-) + hydrogenphosphate  (cytoplasm)
   Genes: DV60_RS06315

3. ATP:1-phosphatidyl-1D-myo-inositol-4-phosphate 5-phosphotransferase
   ATP + 1-phosphatidyl-1D-myo-inositol 4-phosphate(3-) <=> ADP + proton + phosphatidylinositol 4,5-bisphosphate  (cytoplasm)
   Genes: WP_001164304.1

Genes: DV60_RS04360, WP_000833928.1, DV60_RS06315, WP_001164304.1

Subsystem: Inositol phosphate metabolism